One subsystem of PlantCoreMetabolism v1.3.0 (Toepfer-Lab/Metabolic_Plasticity_C4), a genome-scale metabolic model of an organism or community that the file does not name: 5 reactions.

1. ACETYLGLUTKIN-RXN:Acetylglutamate kinase, EC 2.7.2.8
   ACETYL-GLU + 0.1 H+ + ATP => N-ACETYL-GLUTAMYL-P + ADP  (plastid)

2. N-ACETYLGLUTPREDUCT-RXN:N-acetyl-γ-glutamyl-phosphate reductase, EC 1.2.1.38
   H+ + N-ACETYL-GLUTAMYL-P + NADPH => NADP + Pi + CPD-469  (plastid)

3. ACETYLORNTRANSAM-RXN:Acetylornithine aminotransferase, EC 2.6.1.11
   L-Glutamate + CPD-469 => N-ALPHA-ACETYLORNITHINE + 2-KETOGLUTARATE  (plastid)

4. ARGSUCCINSYN-RXN:argininosuccinate synthetase, EC 6.3.4.5
   L-ASPARTATE + L-CITRULLINE + ATP => 1.55 H+ + AMP + L-ARGININO-SUCCINATE + PPi  (plastid)

5. ARGSUCCINLYA-RXN:Argininosuccinate lyase, EC 4.3.2.1
   L-ARGININO-SUCCINATE => 0.07 H+ + Fumarate + L-Arginine  (plastid)

Subsystem: argininebiosynthesisIII